One subsystem of Path2Models BMID000000141469, a genome-scale metabolic model of Streptococcus mutans serotype c (strain ATCC 700610 / UA159): 7 reactions and 6 genes.
The model assigns no subsystems; reactions are grouped by the KEGG pathway of their KEGG reaction, so a group may be only a fragment of its pathway. Arrows are two-way because the pipeline did not curate directions.

- H(+) + NADH(2-) + acetyl-CoA(4-) <=> CoA + acetaldehyde + NAD(+) in the intracellular. acetaldehyde:NAD+ oxidoreductase (CoA-acetylating) (EC 1.2.1.10), encoded by SMU_148 or MetaCyc_GC7Z_154_MONOMER.
- H2O + crotonoyl-CoA(4-) <=> (S)-3-hydroxybutanoyl-CoA(4-) in the intracellular. (S)-3-Hydroxybutanoyl-CoA hydro-lyase (EC 4.2.1.-, 4.2.1.116, 4.2.1.17, 4.2.1.55), encoded by MetaCyc_GC7Z_1634_MONOMER.
- H(+) + 3-carboxy-cis,cis-muconate(3-) <=> 2-(carboxylatomethyl)-5-oxo-2,5-dihydro-2-furoate(2-) in the intracellular. 2-Carboxy-2,5-dihydro-5-oxofuran-2-acetate lyase (decyclizing) (EC 5.5.1.2), encoded by MetaCyc_GC7Z_75_MONOMER.
- H(+) + 2-(carboxylatomethyl)-5-oxo-2,5-dihydro-2-furoate(2-) <=> CO(2) + 5-oxo-4,5-dihydro-2-furylacetate in the intracellular. 4-Carboxymuconolactone carboxy-lyase (EC 4.1.1.44), encoded by MetaCyc_GC7Z_664_MONOMER.
- H2O + 5-oxo-4,5-dihydro-2-furylacetate <=> H(+) + 3-oxoadipate in the intracellular. 4-carboxymethylbut-3-en-4-olide enol-lactonohydrolase (EC 3.1.1.24), no gene assigned.
- 2 H(+) + 3-carboxy-cis,cis-muconate(3-) <=> 3,4-dihydroxybenzoate + dioxygen in the intracellular. Protocatechuate:oxygen 3,4-oxidoreductase (decyclizing) (EC 1.13.11.3), no gene assigned.
- (3E)-2-oxohex-3-enedioate <=> (3E)-2-oxohex-3-enedioate in the intracellular. R03966 (EC 5.3.2.-, 5.3.2.6), encoded by SMU_1087.

Genes: SMU_1087, SMU_148, MetaCyc_GC7Z_154_MONOMER, MetaCyc_GC7Z_1634_MONOMER, MetaCyc_GC7Z_75_MONOMER, MetaCyc_GC7Z_664_MONOMER

Subsystem: Benzoate degradation